One subsystem of L_lactis_NZ9000 (DriesClose/Validation-PaRMMoSaHN), a genome-scale metabolic model of an organism or community that the file does not name: 10 reactions and 4 genes.

- ATP + Glucose-1-phosphate <=> PPi + ADPglucose in the cytosol. ATP:alpha-D-glucose-1-phosphate adenylyltransferase (EC 2.7.7.27), encoded by KDHFCO_09690. KEGG R00948; MetaNetX MNXR100243.
- ADPglucose + glycogen(n-1) => ADP + Glycogen in the cytosol. glycogen synthase (ADPGlc) (EC 2.4.1.21), encoded by KDHFCO_09680.
- Amylose <=> Glycogen in the cytosol. 1,4-alpha-glucan branching enzyme (EC 2.4.1.18), encoded by KDHFCO_00840.
- Glucose-1-phosphate <=> D-glucose-6-phosphate in the cytosol. alpha-D-Glucose 1-phosphate 1,6-phosphomutase (EC 5.4.2.2, 2.7.5.1), no gene assigned. KEGG R08639; MetaNetX MNXR102548.
- Ribose 1-phosphate <=> ribose-5-phosphate in the cytosol. D-Ribose 1,5-phosphomutase (EC 5.4.2.7, 2.7.5.6), encoded by KDHFCO_08300. MetaNetX MNXR106810.
- alpha-D-Hexose 1-phosphate <=> alpha-D-Hexose 6-phosphate in the cytosol. alpha-D-Hexose 1-phosphate 1,6-phosphomutase (EC 5.4.2.2, 2.7.5.1), no gene assigned. KEGG R03319; MetaNetX MNXR108091.
- branching glycogen => Glycogen in the cytosol. 1,4-alpha-glucan branching enzyme (glycogen -> bglycogen) (EC 2.4.1.18), encoded by KDHFCO_00840.
- Glucose-1-phosphate <=> beta-D-Glucose 6-phosphate in the cytosol. alpha-D-glucose 1,6-phosphomutase (EC 5.4.2.2, 2.7.5.1), no gene assigned.
- Ribose 1-phosphate <=> alpha-D-Ribose 5-phosphate in the cytosol. D-Ribose 1,5-phosphomutase (EC 5.4.2.7, 2.7.5.6), encoded by KDHFCO_08300.
- H2O + 4 ATP + 4 Glucose-1-phosphate => 4 PPi + 4 ADP + glycogen(n-1) in the cytosol. rxn90051_c0 (EC 2.4.1.21), encoded by KDHFCO_09680.

Genes: KDHFCO_09690, KDHFCO_08300, KDHFCO_00840, KDHFCO_09680

Subsystem: glycogen biosynthesis I (from ADP-D-Glucose)